Transport reactions in Homo sapiens (part 14 of 22)
Subsystem of Generic genome-scale metabolic model of Homo sapiens (lalith747/se23ucab012-imat-metabolic-pipeline), a genome-scale metabolic model of Homo sapiens. It holds 4018 reactions and 538 genes.

- NADP+ [peroxisome] => NADP+ [cytosol]. transport of NADP+ (cytosol to peroxisome), no gene assigned.
- NADP+ [endoplasmic reticulum] => NADP+ [cytosol]. transport of NADP+ (cytosol to endoplasmic reticulum), no gene assigned.
- NADPH [cytosol] => NADPH [peroxisome]. transport of NADPH (cytosol to peroxisome), no gene assigned.
- NADPH [cytosol] => NADPH [endoplasmic reticulum]. transport of NADPH (cytosol to endoplasmic reticulum), no gene assigned.
- ADP [cytosol] => ADP [extracellular]. transport of ADP (cytosol to extracellular), no gene assigned.
- AMP [cytosol] <=> AMP [endoplasmic reticulum]. transport of AMP (cytosol to endoplasmic reticulum), no gene assigned.
- ATP [cytosol] <=> ATP [nucleus]. transport of ATP (cytosol to nucleus), no gene assigned.
- CTP [cytosol] => CTP [extracellular]. transport of CTP (cytosol to extracellular), no gene assigned.
- FADH2 [cytosol] => FADH2 [endoplasmic reticulum]. transport of FADH2 (cytosol to endoplasmic reticulum), no gene assigned.
- FAD [endoplasmic reticulum] => FAD [cytosol]. transport of FAD (cytosol to endoplasmic reticulum), no gene assigned.
- GTP [cytosol] <=> GTP [nucleus]. transport of GTP (cytosol to nucleus), no gene assigned.
- H+ [cytosol] <=> H+ [Golgi apparatus]. transport of H+ (cytosol to Golgi apparatus), no gene assigned.
- CO [cytosol] <=> CO [extracellular]. transport of CO (cytosol to extracellular), no gene assigned.
- SAH [mitochondria] <=> SAH [cytosol]. Diffusion of S-Adenosyl-L-Homocysteine, no gene assigned. PMID 8283303.
- ubiquinone [extracellular] <=> ubiquinone [cytosol]. Transport of Q10, no gene assigned.
- dATP [cytosol] => dATP [mitochondria]. Transport of dATP into Mitochondria, no gene assigned. PMID 16816105, 17403938.
- dITP [cytosol] <=> dITP [nucleus]. transport of dITP (cytosol to nucleus), no gene assigned.
- dTDP [cytosol] <=> dTDP [nucleus]. transport of dTDP (cytosol to nucleus), no gene assigned.
- dTTP [cytosol] <=> dTTP [nucleus]. transport of dTTP (cytosol to nucleus), no gene assigned.
- dATP [cytosol] <=> dATP [nucleus]. transport of dATP (cytosol to nucleus), no gene assigned.
- dIDP [cytosol] <=> dIDP [nucleus]. transport of dIDP (cytosol to nucleus), no gene assigned.
- ethanolamine [cytosol] <=> ethanolamine [extracellular]. transport of ethanolamine (cytosol to extracellular), no gene assigned.
- dITP [cytosol] <=> dITP [mitochondria]. transport of dITP (cytosol to mitochondria), no gene assigned.
- dITP [cytosol] <=> dITP [extracellular]. transport of dITP (cytosol to extracellular), no gene assigned.
- hemoglobin [cytosol] <=> hemoglobin [extracellular]. transport of hemoglobin (cytosol to extracellular), no gene assigned. PMID 12883891, 12856180, 11023036, 1554704, 18021224, 4553030, 793184, 8725559, 8781017, 12739169.
- Na+ [extracellular] + selenate [extracellular] => Na+ [cytosol] + selenate [cytosol]. transport of selenate (cytosol to extracellular), encoded by SLC13A1.
- ADP-ribose [cytosol] <=> ADP-ribose [extracellular]. transport of ADP-ribose (cytosol to extracellular), encoded by CD38.
- dihydroneopterin [cytosol] <=> dihydroneopterin [extracellular]. transport of dihydroneopterin (cytosol to extracellular), no gene assigned.
- de-Fuc form of PA6 [extracellular] => de-Fuc form of PA6 [lysosome]. transport of de-Fuc form of PA6 (extracellular to lysosome), no gene assigned.
- 10-formyl-THF-glu(5) [mitochondria] => 10-formyl-THF-glu(5) [cytosol]. transport of 10-formyl-THF-glu(5) (cytosol to mitochondria), no gene assigned.
- 10-formyl-THF-glu(5) [cytosol] => 10-formyl-THF-glu(5) [lysosome]. transport of 10-formyl-THF-glu(5) (cytosol to lysosome), no gene assigned.
- 10-formyl-THF-glu(6) [mitochondria] => 10-formyl-THF-glu(6) [cytosol]. transport of 10-formyl-THF-glu(6) (cytosol to mitochondria), no gene assigned.
- 10-formyl-THF-glu(6) [cytosol] => 10-formyl-THF-glu(6) [lysosome]. transport of 10-formyl-THF-glu(6) (cytosol to lysosome), no gene assigned.
- 10-formyl-THF-glu(7) [mitochondria] => 10-formyl-THF-glu(7) [cytosol]. transport of 10-formyl-THF-glu(7) (cytosol to mitochondria), no gene assigned.
- 10-formyl-THF-glu(7) [cytosol] => 10-formyl-THF-glu(7) [lysosome]. transport of 10-formyl-THF-glu(7) (cytosol to lysosome), no gene assigned.
- 10-formyl-THF [cytosol] <=> 10-formyl-THF [lysosome]. transport of 10-formyl-THF (cytosol to lysosome), no gene assigned.
- 11-deoxycortisol [cytosol] <=> 11-deoxycortisol [endoplasmic reticulum]. transport of 11-deoxycortisol (cytosol to endoplasmic reticulum), no gene assigned.
- 11-deoxycorticosterone [cytosol] <=> 11-deoxycorticosterone [endoplasmic reticulum]. transport of 11-deoxycorticosterone (cytosol to endoplasmic reticulum), no gene assigned.
- pregnenolone sulfate [cytosol] <=> pregnenolone sulfate [endoplasmic reticulum]. transport of pregnenolone sulfate (cytosol to endoplasmic reticulum), no gene assigned.
- dehydroepiandrosterone [cytosol] <=> dehydroepiandrosterone [endoplasmic reticulum]. transport of dehydroepiandrosterone (cytosol to endoplasmic reticulum), no gene assigned.
- testosterone [cytosol] <=> testosterone [endoplasmic reticulum]. transport of testosterone (cytosol to endoplasmic reticulum), no gene assigned.
- 6beta-hydroxytestosterone [cytosol] <=> 6beta-hydroxytestosterone [endoplasmic reticulum]. transport of 6beta-hydroxytestosterone (cytosol to endoplasmic reticulum), no gene assigned.
- 6beta-hydroxytestosterone [cytosol] <=> 6beta-hydroxytestosterone [extracellular]. transport of 6beta-hydroxytestosterone (cytosol to extracellular), no gene assigned.
- estrone-glucuronide [cytosol] <=> estrone-glucuronide [endoplasmic reticulum]. transport of estrone-glucuronide (cytosol to endoplasmic reticulum), no gene assigned.
- ATP [cytosol] + estrone-glucuronide [cytosol] + H2O [cytosol] => ADP [cytosol] + estrone-glucuronide [extracellular] + H+ [cytosol] + Pi [cytosol]. transport of estrone-glucuronide (cytosol to extracellular), encoded by ABCC3.
- androsterone-glucuronide [cytosol] <=> androsterone-glucuronide [endoplasmic reticulum]. transport of androsterone-glucuronide (cytosol to endoplasmic reticulum), no gene assigned.
- androsterone-glucuronide [cytosol] + ATP [cytosol] + H2O [cytosol] => ADP [cytosol] + androsterone-glucuronide [extracellular] + H+ [cytosol] + Pi [cytosol]. transport of androsterone-glucuronide (cytosol to extracellular), encoded by ABCC1.
- estradiol-17beta [cytosol] <=> estradiol-17beta [endoplasmic reticulum]. transport of estradiol-17beta (cytosol to endoplasmic reticulum), no gene assigned.
- 5alpha-dihydrotestosterone-sulfate [cytosol] <=> 5alpha-dihydrotestosterone-sulfate [extracellular]. transport of 5alpha-dihydrotestosterone-sulfate (cytosol to extracellular), no gene assigned.
- testosterone sulfate [cytosol] <=> testosterone sulfate [extracellular]. transport of testosterone sulfate (cytosol to extracellular), no gene assigned.
- etiocholan-3alpha-ol-17-one 3-glucuronide [cytosol] <=> etiocholan-3alpha-ol-17-one 3-glucuronide [endoplasmic reticulum]. transport of etiocholan-3alpha-ol-17-one 3-glucuronide (cytosol to endoplasmic reticulum), no gene assigned.
- ATP [cytosol] + etiocholan-3alpha-ol-17-one 3-glucuronide [cytosol] + H2O [cytosol] => ADP [cytosol] + etiocholan-3alpha-ol-17-one 3-glucuronide [extracellular] + H+ [cytosol] + Pi [cytosol]. transport of etiocholan-3alpha-ol-17-one 3-glucuronide (cytosol to extracellular), encoded by ABCC1.
- estriol [cytosol] <=> estriol [endoplasmic reticulum]. transport of estriol (cytosol to endoplasmic reticulum), no gene assigned.
- 16-glucuronide-estriol [cytosol] <=> 16-glucuronide-estriol [endoplasmic reticulum]. transport of 16-glucuronide-estriol (cytosol to endoplasmic reticulum), no gene assigned.
- 16-glucuronide-estriol [cytosol] + ATP [cytosol] + H2O [cytosol] => 16-glucuronide-estriol [extracellular] + ADP [cytosol] + H+ [cytosol] + Pi [cytosol]. transport of 16-glucuronide-estriol (cytosol to extracellular), encoded by ABCC1.
- 5-alpha-dihydrotestosterone [cytosol] <=> 5-alpha-dihydrotestosterone [endoplasmic reticulum]. transport of 5-alpha-dihydrotestosterone (cytosol to endoplasmic reticulum), no gene assigned.
- 5alpha-dihydrotestosterone-glucuronide [cytosol] <=> 5alpha-dihydrotestosterone-glucuronide [endoplasmic reticulum]. transport of 5alpha-dihydrotestosterone-glucuronide (cytosol to endoplasmic reticulum), no gene assigned.
- 5alpha-dihydrotestosterone-glucuronide [cytosol] + ATP [cytosol] + H2O [cytosol] => 5alpha-dihydrotestosterone-glucuronide [extracellular] + ADP [cytosol] + H+ [cytosol] + Pi [cytosol]. transport of 5alpha-dihydrotestosterone-glucuronide (cytosol to extracellular), encoded by ABCC1.
- vitamin D2 [cytosol] <=> vitamin D2 [extracellular]. transport of vitamin D2 (cytosol to extracellular), no gene assigned.
- vitamin D2 [cytosol] <=> vitamin D2 [mitochondria]. transport of vitamin D2 (cytosol to mitochondria), no gene assigned.
- 25-hydroxyvitamin D2 [cytosol] <=> 25-hydroxyvitamin D2 [extracellular]. transport of 25-hydroxyvitamin D2 (cytosol to extracellular), no gene assigned.
- 25-hydroxyvitamin D2 [cytosol] <=> 25-hydroxyvitamin D2 [mitochondria]. transport of 25-hydroxyvitamin D2 (cytosol to mitochondria), no gene assigned.
- (24R)-24,25-dihydroxycalciol [mitochondria] => (24R)-24,25-dihydroxycalciol [cytosol]. transport of (24R)-24,25-dihydroxycalciol (cytosol to mitochondria), no gene assigned.
- (24R)-24,25-dihydroxycalciol [cytosol] => (24R)-24,25-dihydroxycalciol [extracellular]. transport of (24R)-24,25-dihydroxycalciol (cytosol to extracellular), no gene assigned.
- 24R,25-dihyoxyvitamin D2 [mitochondria] => 24R,25-dihyoxyvitamin D2 [cytosol]. transport of 24R,25-dihyoxyvitamin D2 (cytosol to mitochondria), no gene assigned.
- 24R,25-dihyoxyvitamin D2 [cytosol] => 24R,25-dihyoxyvitamin D2 [extracellular]. transport of 24R,25-dihyoxyvitamin D2 (cytosol to extracellular), no gene assigned.
- calcidiol [cytosol] <=> calcidiol [mitochondria]. transport of calcidiol (cytosol to mitochondria), no gene assigned.
- calcidiol [cytosol] <=> calcidiol [extracellular]. transport of calcidiol (cytosol to extracellular), no gene assigned.
- 1-piperideine-6-carboxylate [cytosol] <=> 1-piperideine-6-carboxylate [peroxisome]. transport of 1-piperideine-6-carboxylate (cytosol to peroxisome), encoded by PXMP2. PMID 19352492. PXMP2 forms a non-selective pore in the peroxisomal membrane; Pxmp2-/- mice keep part of this permeability (PMID:19352492)
- [protein]-L-lysine [cytosol] <=> [protein]-L-lysine [extracellular]. transport of [protein]-L-lysine (cytosol to extracellular), no gene assigned.
- [protein]-L-lysine [cytosol] => [protein]-L-lysine [nucleus]. transport of [protein]-L-lysine (cytosol to nucleus), encoded by IPO4. PMID 36103578.
- [protein]-N6,N6,N6-trimethyl-L-lysine [nucleus] => [protein]-N6,N6,N6-trimethyl-L-lysine [endoplasmic reticulum]. transport of [protein]-N6,N6,N6-trimethyl-L-lysine (nucleus to endoplasmic reticulum), no gene assigned.
- N6,N6,N6-trimethyl-L-lysine [endoplasmic reticulum] => N6,N6,N6-trimethyl-L-lysine [cytosol]. transport of N6,N6,N6-trimethyl-L-lysine (cytosol to endoplasmic reticulum), no gene assigned.
- N6,N6,N6-trimethyl-L-lysine [cytosol] <=> N6,N6,N6-trimethyl-L-lysine [extracellular]. Transport of N6, N6, N6-Trimethyl-L-Lysine, Diffusion, no gene assigned.
- debrisoquin [cytosol] <=> debrisoquin [extracellular]. transport of debrisoquin (cytosol to extracellular), encoded by SLC22A2.
- 4-hydroxy-debrisoquine [cytosol] <=> 4-hydroxy-debrisoquine [extracellular]. transport of 4-hydroxy-debrisoquine (cytosol to extracellular), no gene assigned.
- 4-nitrocatechol [cytosol] <=> 4-nitrocatechol [extracellular]. transport of 4-nitrocatechol (cytosol to extracellular), no gene assigned.
- coumarin [cytosol] <=> coumarin [extracellular]. transport of coumarin (cytosol to extracellular), no gene assigned.
- umbelliferone [cytosol] <=> umbelliferone [extracellular]. transport of umbelliferone (cytosol to extracellular), no gene assigned.
- antipyrine [cytosol] <=> antipyrine [extracellular]. transport of antipyrine (cytosol to extracellular), no gene assigned.
- edaravone [cytosol] <=> edaravone [extracellular]. transport of edaravone (cytosol to extracellular), no gene assigned.
- omeprazole [cytosol] <=> omeprazole [extracellular]. transport of omeprazole (cytosol to extracellular), no gene assigned.
- 5-hydroxy-omeprazole [cytosol] <=> 5-hydroxy-omeprazole [extracellular]. transport of 5-hydroxy-omeprazole (cytosol to extracellular), no gene assigned.
- paclitaxel [cytosol] <=> paclitaxel [extracellular]. transport of paclitaxel (cytosol to extracellular), no gene assigned.
- 6-hydroxypaclitaxel [cytosol] <=> 6-hydroxypaclitaxel [extracellular]. transport of 6-hydroxypaclitaxel (cytosol to extracellular), no gene assigned.
- tolbutamide [cytosol] <=> tolbutamide [extracellular]. transport of tolbutamide (cytosol to extracellular), no gene assigned.
- 4-hydroxy-tolbutamide [cytosol] <=> 4-hydroxy-tolbutamide [extracellular]. transport of 4-hydroxy-tolbutamide (cytosol to extracellular), no gene assigned.
- nifedipine [cytosol] <=> nifedipine [extracellular]. transport of nifedipine (cytosol to extracellular), no gene assigned.
- hydroxy-nifedipine [cytosol] <=> hydroxy-nifedipine [extracellular]. transport of hydroxy-nifedipine (cytosol to extracellular), no gene assigned.
- ebastine [cytosol] <=> ebastine [extracellular]. transport of ebastine (cytosol to extracellular), no gene assigned.
- ebastine [cytosol] <=> ebastine [endoplasmic reticulum]. transport of ebastine (cytosol to endoplasmic reticulum), no gene assigned.
- hydroxylated-ebastine [cytosol] <=> hydroxylated-ebastine [endoplasmic reticulum]. transport of hydroxylated-ebastine (cytosol to endoplasmic reticulum), no gene assigned.
- hydroxylated-ebastine [cytosol] <=> hydroxylated-ebastine [extracellular]. transport of hydroxylated-ebastine (cytosol to extracellular), no gene assigned.
- (S)-3-sulfolactate [mitochondria] => (S)-3-sulfolactate [cytosol]. transport of (S)-3-sulfolactate (cytosol to mitochondria), no gene assigned.
- (S)-3-sulfolactate [cytosol] => (S)-3-sulfolactate [extracellular]. transport of (S)-3-sulfolactate (cytosol to extracellular), no gene assigned.
- deoxyribose [cytosol] <=> deoxyribose [extracellular]. transport of deoxyribose (cytosol to extracellular), no gene assigned.
- 2-methylcitrate [cytosol] <=> 2-methylcitrate [extracellular]. transport of 2-methylcitrate (cytosol to extracellular), no gene assigned.
- 3,4-dihydroxyphenylethyleneglycol [cytosol] <=> 3,4-dihydroxyphenylethyleneglycol [extracellular]. transport of 3,4-dihydroxyphenylethyleneglycol (cytosol to extracellular), no gene assigned.
- cGMP [cytosol] <=> cGMP [nucleus]. transport of cGMP (cytosol to nucleus), no gene assigned.
- cGMP [cytosol] <=> cGMP [Golgi apparatus]. transport of cGMP (cytosol to Golgi apparatus), no gene assigned.
- cAMP [cytosol] <=> cAMP [Golgi apparatus]. transport of cAMP (cytosol to Golgi apparatus), no gene assigned.
- L-3-amino-isobutanoate [mitochondria] => L-3-amino-isobutanoate [cytosol]. transport of L-3-amino-isobutanoate (cytosol to mitochondria), encoded by ABAT.
- L-3-amino-isobutanoate [cytosol] => L-3-amino-isobutanoate [extracellular]. transport of L-3-amino-isobutanoate (cytosol to extracellular), no gene assigned.
- L-3-amino-isobutanoate [extracellular] + 2 Na+ [extracellular] <=> L-3-amino-isobutanoate [cytosol] + 2 Na+ [cytosol]. 3-Amino-Isobutyrate Transport, Sodium Symport, no gene assigned. PMID 21501141, 15058382, 18195088.
- H+ [extracellular] + L-3-amino-isobutanoate [extracellular] <=> H+ [cytosol] + L-3-amino-isobutanoate [cytosol]. 3-Amino-Isobutyrate Transport, Proton Symport, no gene assigned. PMID 21501141, 15058382, 18195088.
- norepinephrine sulfate [cytosol] => norepinephrine sulfate [extracellular]. transport of norepinephrine sulfate (cytosol to extracellular), no gene assigned.
- 4-nitrophenyl-sulfate [cytosol] <=> 4-nitrophenyl-sulfate [extracellular]. transport of 4-nitrophenyl-sulfate (cytosol to extracellular), no gene assigned.
- 4-pyridoxate [cytosol] + ATP [cytosol] + H2O [cytosol] => 4-pyridoxate [extracellular] + ADP [cytosol] + H+ [cytosol] + Pi [cytosol]. transport of 4-pyridoxate (cytosol to extracellular), no gene assigned.
- 5-alpha-dihydrotestosterone [cytosol] <=> 5-alpha-dihydrotestosterone [extracellular]. transport of 5-alpha-dihydrotestosterone (cytosol to extracellular), no gene assigned.
- pentaglutamyl-folate(DHF) [cytosol] => pentaglutamyl-folate(DHF) [lysosome]. transport of pentaglutamyl-folate(DHF) (cytosol to lysosome), no gene assigned.
- pentaglutamyl-folate(THF) [mitochondria] => pentaglutamyl-folate(THF) [cytosol]. transport of pentaglutamyl-folate(THF) (cytosol to mitochondria), no gene assigned.
- pentaglutamyl-folate(THF) [cytosol] => pentaglutamyl-folate(THF) [lysosome]. transport of pentaglutamyl-folate(THF) (cytosol to lysosome), no gene assigned.
- hexaglutamyl-folate(DHF) [mitochondria] => hexaglutamyl-folate(DHF) [cytosol]. transport of hexaglutamyl-folate(DHF) (cytosol to mitochondria), no gene assigned.
- hexaglutamyl-folate(DHF) [cytosol] => hexaglutamyl-folate(DHF) [lysosome]. transport of hexaglutamyl-folate(DHF) (cytosol to lysosome), no gene assigned.
- hexaglutamyl-folate(THF) [mitochondria] => hexaglutamyl-folate(THF) [cytosol]. transport of hexaglutamyl-folate(THF) (cytosol to mitochondria), no gene assigned.
- hexaglutamyl-folate(THF) [cytosol] => hexaglutamyl-folate(THF) [lysosome]. transport of hexaglutamyl-folate(THF) (cytosol to lysosome), no gene assigned.
- heptaglutamyl-folate(DHF) [mitochondria] => heptaglutamyl-folate(DHF) [cytosol]. transport of heptaglutamyl-folate(DHF) (cytosol to mitochondria), no gene assigned.
- heptaglutamyl-folate(DHF) [cytosol] => heptaglutamyl-folate(DHF) [lysosome]. transport of heptaglutamyl-folate(DHF) (cytosol to lysosome), no gene assigned.
- heptaglutamyl-folate(THF) [mitochondria] => heptaglutamyl-folate(THF) [cytosol]. transport of heptaglutamyl-folate(THF) (cytosol to mitochondria), no gene assigned.
- heptaglutamyl-folate(THF) [cytosol] => heptaglutamyl-folate(THF) [lysosome]. transport of heptaglutamyl-folate(THF) (cytosol to lysosome), no gene assigned.
- dihydrofolate [cytosol] <=> dihydrofolate [lysosome]. transport of dihydrofolate (cytosol to lysosome), no gene assigned.
- gal-glcnac-gal-globoside [cytosol] <=> gal-glcnac-gal-globoside [Golgi apparatus]. transport of gal-glcnac-gal-globoside (cytosol to Golgi apparatus), no gene assigned.
- gal-glcnac-gal-globoside [cytosol] <=> gal-glcnac-gal-globoside [extracellular]. transport of gal-glcnac-gal-globoside (cytosol to extracellular), no gene assigned.
- sialyl(1,3)-sialyl(2,6)-galactosylgloboside [cytosol] <=> sialyl(1,3)-sialyl(2,6)-galactosylgloboside [Golgi apparatus]. transport of sialyl(1,3)-sialyl(2,6)... (cytosol to Golgi apparatus), no gene assigned.
- sialyl(1,3)-sialyl(2,6)-galactosylgloboside [cytosol] <=> sialyl(1,3)-sialyl(2,6)-galactosylgloboside [extracellular]. transport of sialyl(1,3)-sialyl(2,6)... (cytosol to extracellular), no gene assigned.
- sialyl(2,3)-sialyl(2,6)-galactosylgloboside [cytosol] <=> sialyl(2,3)-sialyl(2,6)-galactosylgloboside [Golgi apparatus]. transport of sialyl(2,3)-sialyl(2,6)... (cytosol to Golgi apparatus), no gene assigned.
- sialyl(2,3)-sialyl(2,6)-galactosylgloboside [cytosol] <=> sialyl(2,3)-sialyl(2,6)-galactosylgloboside [extracellular]. transport of sialyl(2,3)-sialyl(2,6)... (cytosol to extracellular), no gene assigned.
- disialylgalactosylgloboside [cytosol] <=> disialylgalactosylgloboside [Golgi apparatus]. transport of disialylgalactosylgloboside (cytosol to Golgi apparatus), no gene assigned.
- disialylgalactosylgloboside [cytosol] <=> disialylgalactosylgloboside [extracellular]. transport of disialylgalactosylgloboside (cytosol to extracellular), no gene assigned.
- alpha-GalNAc-globoside [cytosol] <=> alpha-GalNAc-globoside [Golgi apparatus]. transport of alpha-GalNAc-globoside (cytosol to Golgi apparatus), no gene assigned.
- alpha-GalNAc-globoside [cytosol] <=> alpha-GalNAc-globoside [lysosome]. transport of alpha-GalNAc-globoside (cytosol to lysosome), no gene assigned.
- globoside [cytosol] <=> globoside [lysosome]. transport of globoside (cytosol to lysosome), no gene assigned.
- D-galactosyl-N-acylsphingosine [cytosol] <=> D-galactosyl-N-acylsphingosine [Golgi apparatus]. transport of D-galactosyl-N-acylsphingosine (cytosol to Golgi apparatus), no gene assigned.
- sulfatide galactocerebroside [cytosol] <=> sulfatide galactocerebroside [Golgi apparatus]. transport of sulfatide galactocerebroside (cytosol to Golgi apparatus), no gene assigned.
- sulfatide galactocerebroside [cytosol] <=> sulfatide galactocerebroside [lysosome]. transport of sulfatide galactocerebroside (cytosol to lysosome), no gene assigned.
- digalactosylceramidesulfate [cytosol] <=> digalactosylceramidesulfate [Golgi apparatus]. transport of digalactosylceramidesulfate (cytosol to Golgi apparatus), no gene assigned.
- digalactosylceramidesulfate [cytosol] <=> digalactosylceramidesulfate [extracellular]. transport of digalactosylceramidesulfate (cytosol to extracellular), no gene assigned.
- digalactosylceramide [cytosol] <=> digalactosylceramide [Golgi apparatus]. transport of digalactosylceramide (cytosol to Golgi apparatus), no gene assigned.
- digalactosylceramide [cytosol] <=> digalactosylceramide [lysosome]. transport of digalactosylceramide (cytosol to lysosome), no gene assigned.
- fucosyl-galactosylgloboside [cytosol] <=> fucosyl-galactosylgloboside [Golgi apparatus]. transport of fucosyl-galactosylgloboside (cytosol to Golgi apparatus), no gene assigned.
- fucosyl-galactosylgloboside [cytosol] <=> fucosyl-galactosylgloboside [extracellular]. transport of fucosyl-galactosylgloboside (cytosol to extracellular), no gene assigned.
- acetyl-CoA [cytosol] <=> acetyl-CoA [Golgi apparatus]. transport of acetyl-CoA (cytosol to Golgi apparatus), encoded by SLC33A1.
- 9-O-acetylated-GD3 [cytosol] <=> 9-O-acetylated-GD3 [extracellular]. transport of 9-O-acetylated-GD3 (cytosol to extracellular), no gene assigned.
- 9-O-acetylated-GD3 [cytosol] <=> 9-O-acetylated-GD3 [Golgi apparatus]. transport of 9-O-acetylated-GD3 (cytosol to Golgi apparatus), no gene assigned.
- 9-O-acetylated-GT3 [cytosol] <=> 9-O-acetylated-GT3 [extracellular]. transport of 9-O-acetylated-GT3 (cytosol to extracellular), no gene assigned.
- 9-O-acetylated-GT3 [cytosol] <=> 9-O-acetylated-GT3 [Golgi apparatus]. transport of 9-O-acetylated-GT3 (cytosol to Golgi apparatus), no gene assigned.
- sphingosine-1-phosphate [cytosol] <=> sphingosine-1-phosphate [endoplasmic reticulum]. transport of sphingosine-1-phosphate (cytosol to endoplasmic reticulum), no gene assigned.
- sphingosine [cytosol] <=> sphingosine [endoplasmic reticulum]. transport of sphingosine (cytosol to endoplasmic reticulum), no gene assigned.
- sphinganine-1-phosphate [cytosol] <=> sphinganine-1-phosphate [endoplasmic reticulum]. transport of sphinganine-1-phosphate (cytosol to endoplasmic reticulum), no gene assigned.
- sphinganine-1-phosphate [cytosol] <=> sphinganine-1-phosphate [extracellular]. transport of sphinganine-1-phosphate (cytosol to extracellular), no gene assigned.
- SM pool [cytosol] <=> SM pool [Golgi apparatus]. transport of SM pool (cytosol to Golgi apparatus), no gene assigned.
- SM pool [Golgi apparatus] => SM pool [extracellular]. Vesicle Transport of Sphingomyelin from Golgi to Extracellular, no gene assigned.
- ATP [lysosome] + H2O [lysosome] + SM pool [extracellular] => ADP [lysosome] + H+ [lysosome] + Pi [lysosome] + SM pool [lysosome]. Endocytosis of Sphingomyelin, no gene assigned.
- sphingosylphosphorylcholine [cytosol] <=> sphingosylphosphorylcholine [extracellular]. transport of sphingosylphosphorylcholine (cytosol to extracellular), no gene assigned.
- galgalgalthcrm heparan sulfate [cytosol] <=> galgalgalthcrm heparan sulfate [Golgi apparatus]. transport of galgalgalthcrm heparan sulfate (cytosol to Golgi apparatus), no gene assigned.
- galgalgalthcrm heparan sulfate [cytosol] <=> galgalgalthcrm heparan sulfate [extracellular]. transport of galgalgalthcrm heparan sulfate (cytosol to extracellular), no gene assigned.
- fucacgalfucgalacglcgalgluside heparan sulfate [cytosol] <=> fucacgalfucgalacglcgalgluside heparan sulfate [Golgi apparatus]. transport of G00043 (cytosol to Golgi apparatus), no gene assigned.
- fucacgalfucgalacglcgalgluside heparan sulfate [cytosol] <=> fucacgalfucgalacglcgalgluside heparan sulfate [extracellular]. transport of G00043 (cytosol to extracellular), no gene assigned.
- fucgalfucgalacglcgalgluside heparan sulfate [cytosol] <=> fucgalfucgalacglcgalgluside heparan sulfate [Golgi apparatus]. transport of fucgalfucgalacglcgalgluside heparan... (cytosol to Golgi apparatus), no gene assigned.
- fucgalfucgalacglcgalgluside heparan sulfate [cytosol] <=> fucgalfucgalacglcgalgluside heparan sulfate [extracellular]. transport of fucgalfucgalacglcgalgluside heparan... (cytosol to extracellular), no gene assigned.
- Leb Glycolipid [cytosol] <=> Leb Glycolipid [Golgi apparatus]. transport of glycolipid (cytosol to Golgi apparatus), no gene assigned.
- Leb Glycolipid [cytosol] <=> Leb Glycolipid [extracellular]. transport of glycolipid (cytosol to extracellular), no gene assigned.
- galfuc12gal14acglcgalgluside heparan sulfate [cytosol] <=> galfuc12gal14acglcgalgluside heparan sulfate [Golgi apparatus]. transport of galfuc12gal14acglcgalgluside heparan... (cytosol to Golgi apparatus), no gene assigned.
- galfuc12gal14acglcgalgluside heparan sulfate [cytosol] <=> galfuc12gal14acglcgalgluside heparan sulfate [extracellular]. transport of galfuc12gal14acglcgalgluside heparan... (cytosol to extracellular), no gene assigned.
- type III A glycolipid [cytosol] <=> type III A glycolipid [Golgi apparatus]. transport of type III A glycolipid (cytosol to Golgi apparatus), no gene assigned.
- type III A glycolipid [cytosol] <=> type III A glycolipid [extracellular]. transport of type III A glycolipid (cytosol to extracellular), no gene assigned.
- type IIIAb [cytosol] <=> type IIIAb [Golgi apparatus]. transport of type IIIAb (cytosol to Golgi apparatus), no gene assigned.
- type IIIAb [cytosol] <=> type IIIAb [extracellular]. transport of type IIIAb (cytosol to extracellular), no gene assigned.
- G00083 [cytosol] <=> G00083 [Golgi apparatus]. transport of galfucgalacglcgal14acglcgalglus... (cytosol to Golgi apparatus), no gene assigned.
- galgalfucfucgalacglcgalacglcgal14acglcgalgluside heparan sulfate [cytosol] <=> galgalfucfucgalacglcgalacglcgal14acglcgalgluside heparan sulfate [Golgi apparatus]. transport of galgalfucfucgalacglcgalacglcgal... (cytosol to Golgi apparatus), no gene assigned.
- galgalfucfucgalacglcgalacglcgal14acglcgalgluside heparan sulfate [cytosol] <=> galgalfucfucgalacglcgalacglcgal14acglcgalgluside heparan sulfate [extracellular]. transport of galgalfucfucgalacglcgalacglcgal... (cytosol to extracellular), no gene assigned.
- fucfucfucgalacglc13galacglcgal14acglcgalgluside heparan sulfate [cytosol] <=> fucfucfucgalacglc13galacglcgal14acglcgalgluside heparan sulfate [Golgi apparatus]. transport of fucfucfucgalacglc13galacglcgal1... (cytosol to Golgi apparatus), no gene assigned.
- fucfucfucgalacglc13galacglcgal14acglcgalgluside heparan sulfate [cytosol] <=> fucfucfucgalacglc13galacglcgal14acglcgalgluside heparan sulfate [extracellular]. transport of fucfucfucgalacglc13galacglcgal1... (cytosol to extracellular), no gene assigned.
- fucfuc132galacglcgal14acglcgalgluside heparan sulfate [cytosol] <=> fucfuc132galacglcgal14acglcgalgluside heparan sulfate [Golgi apparatus]. transport of fucfuc132galacglcgal14acglcgalg... (cytosol to Golgi apparatus), no gene assigned.
- fucfuc132galacglcgal14acglcgalgluside heparan sulfate [cytosol] <=> fucfuc132galacglcgal14acglcgalgluside heparan sulfate [extracellular]. transport of fucfuc132galacglcgal14acglcgalg... (cytosol to extracellular), no gene assigned.
- fucfucfucgalacglcgal14acglcgalgluside heparan sulfate [cytosol] <=> fucfucfucgalacglcgal14acglcgalgluside heparan sulfate [Golgi apparatus]. transport of fucfucfucgalacglcgal14acglcgalg... (cytosol to Golgi apparatus), no gene assigned.
- fucfucfucgalacglcgal14acglcgalgluside heparan sulfate [cytosol] <=> fucfucfucgalacglcgal14acglcgalgluside heparan sulfate [extracellular]. transport of fucfucfucgalacglcgal14acglcgalg... (cytosol to extracellular), no gene assigned.
- IV3Neu5Ac,III4Fuc-Lc4Cer [cytosol] <=> IV3Neu5Ac,III4Fuc-Lc4Cer [Golgi apparatus]. transport of IV3Neu5Ac,III4Fuc-Lc4Cer (cytosol to Golgi apparatus), no gene assigned.
- IV3Neu5Ac,III4Fuc-Lc4Cer [cytosol] <=> IV3Neu5Ac,III4Fuc-Lc4Cer [extracellular]. transport of IV3Neu5Ac,III4Fuc-Lc4Cer (cytosol to extracellular), no gene assigned.
- lacto-N-fucopentaosyl-III-ceramide [cytosol] <=> lacto-N-fucopentaosyl-III-ceramide [Golgi apparatus]. transport of lacto-N-fucopentaosyl-III-ceramide (cytosol to Golgi apparatus), no gene assigned.
- lacto-N-fucopentaosyl-III-ceramide [cytosol] <=> lacto-N-fucopentaosyl-III-ceramide [extracellular]. transport of lacto-N-fucopentaosyl-III-ceramide (cytosol to extracellular), no gene assigned.
- 3,8-LD1 [cytosol] <=> 3,8-LD1 [Golgi apparatus]. transport of 3,8-LD1 (cytosol to Golgi apparatus), no gene assigned.
- 3,8-LD1 [cytosol] <=> 3,8-LD1 [extracellular]. transport of 3,8-LD1 (cytosol to extracellular), no gene assigned.
- III3Fuc-nLc6Cer [cytosol] <=> III3Fuc-nLc6Cer [Golgi apparatus]. transport of III3Fuc-nLc6Cer (cytosol to Golgi apparatus), no gene assigned.
- III3Fuc-nLc6Cer [cytosol] <=> III3Fuc-nLc6Cer [extracellular]. transport of III3Fuc-nLc6Cer (cytosol to extracellular), no gene assigned.
- VI3NeuAc-nLc6Cer [cytosol] <=> VI3NeuAc-nLc6Cer [Golgi apparatus]. transport of VI3NeuAc-nLc6Cer (cytosol to Golgi apparatus), no gene assigned.
- VI3NeuAc-nLc6Cer [cytosol] <=> VI3NeuAc-nLc6Cer [extracellular]. transport of VI3NeuAc-nLc6Cer (cytosol to extracellular), no gene assigned.
- L-arabinose [cytosol] <=> L-arabinose [extracellular]. transport of L-arabinose (cytosol to extracellular), no gene assigned.
- L-arabitol [cytosol] => L-arabitol [extracellular]. transport of L-arabitol (cytosol to extracellular), no gene assigned.
- L-gulono-1,4-lactone [cytosol] => L-gulono-1,4-lactone [endoplasmic reticulum]. transport of L-gulono-1,4-lactone (cytosol to endoplasmic reticulum), no gene assigned.
- D-glucurono-6,3-lactone [cytosol] <=> D-glucurono-6,3-lactone [endoplasmic reticulum]. transport of D-glucurono-6,3-lactone (cytosol to endoplasmic reticulum), no gene assigned.
- L-gulonate [endoplasmic reticulum] => L-gulonate [cytosol]. transport of L-gulonate (cytosol to endoplasmic reticulum), no gene assigned.
- acetaldehyde [cytosol] <=> acetaldehyde [mitochondria]. transport of acetaldehyde (cytosol to mitochondria), no gene assigned.
- acetaldehyde [cytosol] <=> acetaldehyde [endoplasmic reticulum]. transport of acetaldehyde (cytosol to endoplasmic reticulum), no gene assigned.
- acetaldehyde [cytosol] <=> acetaldehyde [peroxisome]. transport of acetaldehyde (cytosol to peroxisome), no gene assigned.
- N-acetylgalactosamine [lysosome] => N-acetylgalactosamine [cytosol]. transport of N-acetylgalactosamine (cytosol to lysosome), no gene assigned.
- N-acetylgalactosamine [cytosol] => N-acetylgalactosamine [extracellular]. N-Acetylgalactosamine Export, no gene assigned. PMID 25901891.
- chitin-component [cytosol] <=> chitin-component [extracellular]. transport of chitin-component (cytosol to extracellular), no gene assigned.
- glucosaminyl-acylphosphatidylinositol [cytosol] => glucosaminyl-acylphosphatidylinositol [endoplasmic reticulum]. transport of glucosaminyl-acylphosphatidylinositol (cytosol to endoplasmic reticulum), no gene assigned.
- H2O2 [cytosol] <=> H2O2 [extracellular]. transport of H2O2 (cytosol to extracellular), encoded by AQP3 or AQP8 or AQP9. PMID 20724658, 31546170.
- O2- [cytosol] <=> O2- [mitochondria]. transport of O2- (cytosol to mitochondria), no gene assigned.
- O2- [cytosol] <=> O2- [nucleus]. transport of O2- (cytosol to nucleus), no gene assigned.
- O2- [cytosol] <=> O2- [peroxisome]. transport of O2- (cytosol to peroxisome), no gene assigned.
- 2,6-dimethylheptanoyl-carnitine [cytosol] <=> 2,6-dimethylheptanoyl-carnitine [extracellular]. transport of 2,6-dimethylheptanoyl-carnitine (cytosol to extracellular), no gene assigned.
- creatine-phosphate [mitochondria] => creatine-phosphate [cytosol]. transport of creatine-phosphate (cytosol to mitochondria), no gene assigned.
- creatine-phosphate [cytosol] <=> creatine-phosphate [extracellular]. Transport of Creatine Phosphate, Extracellular (Assumed Diffusion), no gene assigned.
- dAMP [cytosol] <=> dAMP [lysosome]. transport of dAMP (cytosol to lysosome), no gene assigned.
- lactaldehyde [cytosol] <=> lactaldehyde [mitochondria]. transport of lactaldehyde (cytosol to mitochondria), no gene assigned.
- (R)-S-lactoylglutathione [cytosol] <=> (R)-S-lactoylglutathione [mitochondria]. transport of (R)-S-lactoylglutathione (cytosol to mitochondria), no gene assigned.
- 1-alkyl-2-lysoglycerol-3-phosphocholine [cytosol] <=> 1-alkyl-2-lysoglycerol-3-phosphocholine [extracellular]. transport of 1-alkyl-2-lysoglycerol-3-phosphocholine (cytosol to extracellular), no gene assigned.
- tyramine-O-sulfate [cytosol] => tyramine-O-sulfate [extracellular]. transport of tyramine-O-sulfate (cytosol to extracellular), no gene assigned.
- indole-3-acetaldehyde [cytosol] <=> indole-3-acetaldehyde [mitochondria]. transport of indole-3-acetaldehyde (cytosol to mitochondria), no gene assigned.
- maltodecaose [cytosol] <=> maltodecaose [extracellular]. transport of maltodecaose (cytosol to extracellular), no gene assigned.
- maltose [cytosol] <=> maltose [extracellular]. transport of maltose (cytosol to extracellular), no gene assigned.
- maltose [cytosol] <=> maltose [lysosome]. transport of maltose (cytosol to lysosome), no gene assigned.
- maltotriose [cytosol] <=> maltotriose [lysosome]. transport of maltotriose (cytosol to lysosome), no gene assigned.
- androsterone [cytosol] <=> androsterone [extracellular]. transport of androsterone (cytosol to extracellular), no gene assigned.
- androsterone [cytosol] <=> androsterone [endoplasmic reticulum]. transport of androsterone (cytosol to endoplasmic reticulum), no gene assigned.
- limonene [cytosol] <=> limonene [extracellular]. transport of limonene (cytosol to extracellular), no gene assigned.
- (-)-trans-carveol [cytosol] <=> (-)-trans-carveol [extracellular]. transport of (-)-trans-carveol (cytosol to extracellular), no gene assigned.
- perillyl alcohol [cytosol] <=> perillyl alcohol [extracellular]. transport of perillyl alcohol (cytosol to extracellular), no gene assigned.
- (+)-alpha-pinene [cytosol] <=> (+)-alpha-pinene [extracellular]. transport of (+)-alpha-pinene (cytosol to extracellular), no gene assigned.
- alpha-pinene-oxide [cytosol] <=> alpha-pinene-oxide [extracellular]. transport of alpha-pinene-oxide (cytosol to extracellular), no gene assigned.
- aquacob(III)alamin [extracellular] => aquacob(III)alamin [cytosol]. transport of aquacob(III)alamin (cytosol to extracellular), no gene assigned.
- cob(II)alamin [cytosol] => cob(II)alamin [mitochondria]. transport of cob(II)alamin (cytosol to mitochondria), encoded by MMAA.
- N-acetyl-L-aspartate [mitochondria] => N-acetyl-L-aspartate [cytosol]. transport of N-acetyl-L-aspartate (cytosol to mitochondria), no gene assigned.
- 3 Na+ [cytosol] + N-acetyl-L-aspartate [cytosol] <=> 3 Na+ [extracellular] + N-acetyl-L-aspartate [extracellular]. Transport of N-Acetyl-L-Aspartate, no gene assigned. PMID 15836629.
- cytosine [cytosol] <=> cytosine [extracellular]. transport of cytosine (cytosol to extracellular), encoded by SLC29A2.
- se-adenosylselenomethionine [cytosol] <=> se-adenosylselenomethionine [nucleus]. transport of se-adenosylselenomethionine (cytosol to nucleus), no gene assigned.
- se-adenosyl-L-selenohomocysteine [cytosol] <=> se-adenosyl-L-selenohomocysteine [nucleus]. transport of se-adenosyl-L-selenohomocysteine (cytosol to nucleus), no gene assigned.
- carbamoyl-phosphate [cytosol] + Pi [cytosol] + PPi [cytosol] <=> carbamoyl-phosphate [endoplasmic reticulum] + Pi [endoplasmic reticulum] + PPi [endoplasmic reticulum]. transport of carbamoyl-phosphate (cytosol to endoplasmic reticulum), no gene assigned.
- calcitroic acid [mitochondria] => calcitroic acid [cytosol]. transport of calcitroic acid (cytosol to mitochondria), no gene assigned.
- calcitroic acid [cytosol] => calcitroic acid [extracellular]. transport of calcitroic acid (cytosol to extracellular), no gene assigned.